# Riboflavin metabolism - Brevundimonas sp. M20
KEGG pathway breu00740
Organism: Brevundimonas sp. M20 (Prokaryotes > Bacteria > Alphaproteobacteria > Brevundimonas)
Projected from a reference pathway through KEGG orthologs, so not all of it need apply to this organism.
Only part of this genome's gene assignments is listed here.
Class: Metabolism > Metabolism of cofactors and vitamins

Reactions
GTP => 2,5-Diamino-6-(5-phospho-D-ribosylamino)pyrimidin-4(3H)-one. GTP + 4 H2O <=> Formate + 2,5-Diamino-6-(5-phospho-D-ribosylamino)pyrimidin-4(3H)-one + 2 Orthophosphate (R00425, EC 3.5.4.25). Catalysed by 3,4-dihydroxy 2-butanone 4-phosphate synthase / GTP cyclohydrolase II: ribB (FKQ52_08955).
D-Ribulose 5-phosphate => L-3,4-Dihydroxybutan-2-one 4-phosphate. D-Ribulose 5-phosphate <=> L-3,4-Dihydroxybutan-2-one 4-phosphate + Formate (R07281, EC 4.1.99.12). Catalysed by 3,4-dihydroxy 2-butanone 4-phosphate synthase / GTP cyclohydrolase II: ribB.
FMN => Riboflavin. FMN + H2O <=> Riboflavin + Orthophosphate (R00548, EC 3.1.3.2). Catalysed by acid phosphatase (class A): FKQ52_14755.
